Sphingomonas sp. Leaf257 (dtriadis/ModelSEEDpy): D-Glutamine and D-glutamate metabolism
Organism: Sphingomonas sp. Leaf257
3 reactions and 4 genes.
The model file names no subsystems; reactions are grouped by the subsystem or pathway that their identifiers have in BiGG, VMH, KEGG or MetaCyc, so a group may be only a fragment of its pathway.

1. UDP-N-acetylmuramate:L-alanine ligase (ADP-forming), EC 6.3.2.8
   ATP + L-Alanine + UDP-MurNAc => ADP + Phosphate + H+ + UDP-N-acetylmuramoyl-L-alanine  (cytosol)
   Genes: ASF14_RS08890 or ASF14_RS15300

2. UDP-N-acetylmuramoyl-L-alanine:D-glutamate ligase(ADP-forming), EC 6.3.2.9
   ATP + D-Glutamate + UDP-N-acetylmuramoyl-L-alanine => ADP + Phosphate + H+ + UDP-N-acetylmuramoyl-L-alanyl-D-glutamate  (cytosol)
   Genes: ASF14_RS08905

3. glutamate racemase, EC 5.1.1.3
   L-Glutamate <=> D-Glutamate  (cytosol)
   Genes: ASF14_RS01670

Genes: ASF14_RS08890, ASF14_RS15300, ASF14_RS08905, ASF14_RS01670